One subsystem of Path2Models BMID000000142401, a genome-scale metabolic model of Staphylococcus pseudintermedius (strain ED99): 14 reactions and 15 genes.
The model assigns no subsystems; reactions are grouped by the KEGG pathway of their KEGG reaction, so a group may be only a fragment of its pathway. Arrows are two-way because the pipeline did not curate directions.

1. ATP:L-aspartate 4-phosphotransferase, EC 2.7.2.4
   ATP + L-aspartate(1-) <=> 4-phosphonato-L-aspartic acid(2-) + ADP  (intracellular)
   Genes: SPSE_1444
   KEGG R00480

2. L-Aspartate-4-semialdehyde:NADP+ oxidoreductase (phosphorylating), EC 1.2.1.11
   H(+) + 4-phosphonato-L-aspartic acid(2-) + NADPH <=> L-aspartate 4-semialdehyde + NADP(+) + phosphate  (intracellular)
   Genes: SPSE_1395
   KEGG R02291

3. L-Homoserine:NAD+ oxidoreductase, EC 1.1.1.3
   H(+) + NADH(2-) + L-aspartate 4-semialdehyde <=> L-homoserine zwitterion + NAD(+)  (intracellular)
   Genes: SPSE_1443
   KEGG R01773

4. L-homoserine:NADP+ oxidoreductase, EC 1.1.1.3
   H(+) + L-aspartate 4-semialdehyde + NADPH <=> L-homoserine zwitterion + NADP(+)  (intracellular)
   Genes: SPSE_1443
   KEGG R01775

5. 2,3,4,5-Tetrahydrodipicolinate:NADP+ oxidoreductase, EC 1.3.1.26
   H(+) + NADPH + (S)-2,3-dihydrodipicolinate <=> (S)-2,3,4,5-tetrahydrodipicolinate(2-) + NADP(+)  (intracellular)
   Genes: SPSE_1393
   KEGG R04199

6. LysW-gamma-L-alpha-aminoadipate 6-semialdehyde:NADP+ 6-oxidoreductase (phosphorylating), EC 1.2.1.-
   H(+) + LysW-gamma-L-alpha-aminoadipyl 6-phosphate + NADPH <=> 2 H(+) + LysW-gamma-L-alpha-aminoadipate 6-semialdehyde + NADP(+) + phosphate  (intracellular)
   Genes: SPSE_1738
   KEGG R09777

7. 2,3,4,5-Tetrahydrodipicolinate:NAD+ oxidoreductase, EC 1.3.1.26
   H(+) + NADH(2-) + (S)-2,3-dihydrodipicolinate <=> (S)-2,3,4,5-tetrahydrodipicolinate(2-) + NAD(+)  (intracellular)
   Genes: SPSE_1393
   KEGG R04198

8. Acetyl-CoA:L-2,3,4,5-tetrahydrodipicolinate N2-acetyltransferase, EC 2.3.1.89
   H2O + acetyl-CoA(4-) + (S)-2,3,4,5-tetrahydrodipicolinate(2-) <=> CoA + (S)-2-acetamido-6-oxopimelate(2-)  (intracellular)
   Genes: SPSE_1392
   KEGG R04364

9. R04467, EC 2.6.1.-
   (S)-2-acetamido-6-oxopimelate(2-) + L-glutamate <=> N-acetyl-LL-2,6-diaminopimelate(1-) + 2-oxoglutarate  (intracellular)
   Genes: SPSE_0148 or SPSE_1765
   KEGG R04467

10. L-aspartate-4-semialdehyde hydro-lyase [adding pyruvate and cyclizing; (2S,4S)-4-hydroxy-2,3,4,5-tetrahydrodipicolinate-forming], EC 4.3.3.-, 4.3.3.7
   pyruvate + L-aspartate 4-semialdehyde <=> H(+) + H2O + (4S)-4-hydroxy-2,3,4,5-tetrahydro-(2S)-dipicolinate  (intracellular)
   Genes: SPSE_1394
   KEGG R10147

11. UDP-N-acetylmuramoyl-L-alanyl-D-glutamyl-meso-2,6-diaminoheptanedioate:D-alanyl-D-alanine ligase(ADP-forming), EC 6.3.2.10, 6.3.2.15
   H(+) + UDP-N-acetylmuramoyl-L-alanyl-D-glutamyl-6-carboxy-L-lysyl-D-alanyl-D-alanine + ADP + phosphate <=> UDP-N-acetylmuramoyl-L-alanyl-D-gamma-glutamyl-meso-2,6-diaminoheptanedioate(4-) + ATP + D-alanyl-D-alanine  (intracellular)
   Genes: SPSE_0747
   KEGG R04617

12. N-Succinyl-LL-2,6-diaminoheptanedioate amidohydrolase, EC 3.5.1.18
   succinate(2-) + (2S,6S)-2,6-diaminopimelic acid dizwitterion <=> N-(3-carboxylatopropionyl)-LL-2,6-diaminopimelate(2-) + H2O  (intracellular)
   Genes: SPSE_0056 or SPSE_1042
   KEGG R02734

13. meso-2,6-diaminoheptanedioate carboxy-lyase (L-lysine-forming), EC 4.1.1.20
   H(+) + meso-2,6-diaminopimelic acid dizwitterion <=> CO(2) + L-lysinium(1+)  (intracellular)
   Genes: SPSE_1389 or SPSE_2117
   KEGG R00451

14. 2-Hydroxybutane-1,2,4-tricarboxylate hydro-lyase, EC 4.2.1.114, 4.2.1.36, 4.2.1.79
   H2O + but-1-ene-1,2,4-tricarboxylate <=> (2R)-homocitrate  (intracellular)
   Genes: SPSE_1422
   KEGG R03444

Genes: SPSE_1444, SPSE_1395, SPSE_1443, SPSE_0747, SPSE_1394, SPSE_1393, SPSE_1392, SPSE_0148, SPSE_1765, SPSE_0056, SPSE_1042, SPSE_1389, SPSE_2117, SPSE_1422, SPSE_1738

Subsystem: Lysine biosynthesis